# Cardiolipin Biosynthesis CL(i-13:0/i-21:0/i-15:0/i-19:0) (SMP0060016, PW060962)

Organism: Homo sapiens
Category: Disease

## Description
Cardiolipin (CL) is an important component of the inner mitochondrial membrane where it constitutes about 20% of the total lipid composition. It is essential for the optimal function of numerous enzymes that are involved in mitochondrial energy metabolism. (Wikipedia) Cardiolipin biosynthesis occurs mainly in the mitochondria, but there also exists an alternative synthesis route for CDP-diacylglycerol that takes place in the endoplasmic reticulum. This second route may supplement this pathway. All membrane-localized enzymes are coloured dark green in the image. First, dihydroxyacetone phosphate (or glycerone phosphate) from glycolysis is used by the cytosolic enzyme glycerol-3-phosphate dehydrogenase [NAD(+)] to synthesize sn-glycerol 3-phosphate. Second, the mitochondrial outer membrane enzyme glycerol-3-phosphate acyltransferase esterifies an acyl-group to the sn-1 position of sn-glycerol 3-phosphate to form 1-acyl-sn-glycerol 3-phosphate (lysophosphatidic acid or LPA). Third, the enzyme 1-acyl-sn-glycerol-3-phosphate acyltransferase converts LPA into phosphatidic acid (PA or 1,2-diacyl-sn-glycerol 3-phosphate) by esterifying an acyl-group to the sn-2 position of the glycerol backbone. PA is then transferred to the inner mitochondrial membrane to continue cardiolipin synthesis. Fourth, magnesium-dependent phosphatidate cytidylyltransferase catalyzes the conversion of PA into CDP-diacylglycerol. Fifth, CDP-diacylglycerol--glycerol-3-phosphate 3-phosphatidyltransferase synthesizes phosphatidylglycerophosphate (PGP). Sixth, phosphatidylglycerophosphatase and protein-tyrosine phosphatase dephosphorylates PGP to form phosphatidylglycerol (PG). Last, cardiolipin synthase catalyzes the synthesis of cardiolipin by transferring a phosphatidyl group from a second CDP-diacylglycerol to PG. It requires a divalent metal cation cofactor. Newly synthesized cardiolipins undergo remodeling, a process carried out by the enzyme tafazzin. A mutated tafazzin gene disrupts this post-synthetic remodeling and causes Barth syndrome (BTHS), an X-linked human disease (PMID: 16973164). BTHS patients seem to lack acyl specificity and consequently, many potential cardiolipin species can exist (PMID: 16226238).

## Reactions and transport
1. NADH + Dihydroxyacetone phosphate + Hydrogen Ion => NAD + Glycerol 3-phosphate; enzyme: Glycerol-3-phosphate dehydrogenase [NAD(+)], cytoplasmic (GPD1)
2. Isotridecanoyl-CoA + Glycerol 3-phosphate => Coenzyme A + LPA(i-13:0/0:0); enzyme: Glycerol-3-phosphate acyltransferase 1, mitochondrial (GPAM)
3. LPA(i-13:0/0:0) + Isoheneicosanoyl-CoA => Coenzyme A + PA(i-13:0/i-21:0); enzyme: 1-acyl-sn-glycerol-3-phosphate acyltransferase epsilon (AGPAT5)
4. Cytidine triphosphate + PA(i-13:0/i-21:0) => CDP-DG(i-13:0/i-21:0) + Pyrophosphate; enzyme: Phosphatidate cytidylyltransferase 2 (CDS2); EC 2.7.7.41
5. CDP-DG(i-13:0/i-21:0) + Glycerol 3-phosphate => Cytidine monophosphate + PGP(i-13:0/i-21:0); enzyme: CDP-diacylglycerol--glycerol-3-phosphate 3-phosphatidyltransferase, mitochondrial (PGS1); EC 2.7.8.5
6. PGP(i-13:0/i-21:0) + Water => PG(i-13:0/i-21:0) + Phosphate; enzyme: Phosphatidylglycerophosphatase and protein-tyrosine phosphatase 1 (PTPMT1)
7. CDP-DG(i-15:0/i-19:0) + PG(i-13:0/i-21:0) => Cytidine monophosphate + CL(i-13:0/i-21:0/i-15:0/i-19:0); enzyme: Cardiolipin synthase (CRLS1)

## Linked pathways
Glycolysis via Dihydroxyacetone phosphate

## Proteins
Phosphatidate cytidylyltransferase 2 (CDS2, O95674); Cardiolipin synthase (CRLS1, Q9UJA2); CDP-diacylglycerol--glycerol-3-phosphate 3-phosphatidyltransferase, mitochondrial (PGS1, Q32NB8); Glycerol-3-phosphate acyltransferase 1, mitochondrial (GPAM, Q9HCL2); Glycerol-3-phosphate dehydrogenase [NAD(+)], cytoplasmic (GPD1, P21695); Phosphatidylglycerophosphatase and protein-tyrosine phosphatase 1 (PTPMT1, Q8WUK0); 1-acyl-sn-glycerol-3-phosphate acyltransferase epsilon (AGPAT5, Q9NUQ2)

## Metabolites
CDP-DG(i-13:0/i-21:0); CDP-DG(i-15:0/i-19:0); CL(i-13:0/i-21:0/i-15:0/i-19:0); Coenzyme A; Cytidine monophosphate; Cytidine triphosphate; Dihydroxyacetone phosphate; Glycerol 3-phosphate; Hydrogen Ion; Isoheneicosanoyl-CoA; Isotridecanoyl-CoA; LPA(i-13:0/0:0); NAD; NADH; PA(i-13:0/i-21:0); PG(i-13:0/i-21:0); PGP(i-13:0/i-21:0); Phosphate; Pyrophosphate; Water

## References
PMID 16678169, PMID 21173190, PMID 22409430, PMID 18238778, PMID 16460752, PMID 24549054, PMID 7772607, PMID 14702039, PMID 17974005